SRR22360819_bin.26 (ParkinsonLab/Chicken_microbiome): L-isoleucine biosynthesis IV
Organism: an organism or community that the file does not name
3 reactions and 1 gene.

- 2-Oxoglutarate + L-Leucine <=> L-Glutamate + 4MOP in the cytosol. L-Leucine:2-oxoglutarate aminotransferase (EC 2.6.1.42), encoded by k141_150325_2406_3431.
- 2-Oxoglutarate + L-Valine <=> L-Glutamate + 3-Methyl-2-oxobutanoate in the cytosol. L-Valine:2-oxoglutarate aminotransferase (EC 2.6.1.42), encoded by k141_150325_2406_3431.
- 2-Oxoglutarate + L-Isoleucine <=> L-Glutamate + 3MOP in the cytosol. L-Isoleucine:2-oxoglutarate aminotransferase (EC 2.6.1.42), encoded by k141_150325_2406_3431.